Cardiolipin Biosynthesis CL(18:1(9Z)/18:2(9Z,12Z)/16:0/20:2(11Z,14Z)) (SMP0652976)

Organism: Rattus norvegicus
Category: Metabolite Pathway / Metabolic
Propagated by homology from SMP0214788

Summary:
Cardiolipin (CL) is an important component of the inner mitochondrial membrane where it constitutes about 20% of the total lipid composition. It is essential for the optimal function of numerous enzymes that are involved in mitochondrial energy metabolism (Wikipedia). Cardiolipin biosynthesis occurs mainly in the mitochondria, but there also exists an alternative synthesis route for CDP-diacylglycerol that takes place in the endoplasmic reticulum. This second route may supplement this pathway. All membrane-localized enzymes are coloured dark green in the image. First, dihydroxyacetone phosphate (or glycerone phosphate) from glycolysis is used by the cytosolic enzyme glycerol-3-phosphate dehydrogenase [NAD(+)] to synthesize sn-glycerol 3-phosphate. Second, the mitochondrial outer membrane enzyme glycerol-3-phosphate acyltransferase esterifies an acyl-group to the sn-1 position of sn-glycerol 3-phosphate to form 1-acyl-sn-glycerol 3-phosphate (lysophosphatidic acid or LPA). Third, the enzyme 1-acyl-sn-glycerol-3-phosphate acyltransferase converts LPA into phosphatidic acid (PA or 1,2-diacyl-sn-glycerol 3-phosphate) by esterifying an acyl-group to the sn-2 position of the glycerol backbone. PA is then transferred to the inner mitochondrial membrane to continue cardiolipin synthesis. Fourth, magnesium-dependent phosphatidate cytidylyltransferase catalyzes the conversion of PA into CDP-diacylglycerol. Fifth, CDP-diacylglycerol--glycerol-3-phosphate 3-phosphatidyltransferase synthesizes phosphatidylglycerophosphate (PGP). Sixth, phosphatidylglycerophosphatase and protein-tyrosine phosphatase dephosphorylates PGP to form phosphatidylglycerol (PG). Last, cardiolipin synthase catalyzes the synthesis of cardiolipin by transferring a phosphatidyl group from a second CDP-diacylglycerol to PG. It requires a divalent metal cation cofactor.

References:
PMID 15057822, PMID 22673903, PMID 15489334, PMID 15632090